Valine, leucine and isoleucine biosynthesis in Pseudomonas aeruginosa PAO1
Subsystem of iPAE1146 (gregmedlock/psy_recon), a genome-scale metabolic model of Pseudomonas aeruginosa PAO1. It holds 8 reactions and 12 genes.

1. 3-isopropylmalate dehydrogenase 2 (rxn11245), EC 1.1.1.85
   NAD + 3-Isopropylmalate → NADH + CO2 + 4MOP  (cytoplasm)
   Genes: leuB [PA3118]

2. isoleucine dehydrogenase (rxn09896), EC 1.4.1.9
   NAD + H2O + L-Isoleucine ⇌ NADH + H+ + NH3 + (R)-2-Oxo-3-methylpentanoate  (cytoplasm)
   Genes: ldh [PA3418]

3. valine dehydrogenase (rxn01045), EC 1.4.1.-, 1.4.1.23, 1.4.1.9
   NAD + H2O + L-Valine ⇌ NADH + H+ + NH3 + 3-Methyl-2-oxobutanoate  (cytoplasm)
   Genes: ldh [PA3418]

4. 2-isopropylmalate synthase (rxn00902), EC 2.3.3.13, 4.1.3.12
   H2O + Acetyl-CoA + 3-Methyl-2-oxobutanoate → H+ + CoA + 2-Isopropylmalate  (cytoplasm)
   Genes: PA1217 or leuA [PA3792]

5. 2-isopropylmalate hydratase (rxn02789), EC 4.2.1.33
   2-Isopropylmalate ⇌ H2O + 2-Isopropylmaleate  (cytoplasm)
   Genes: leuC [PA3121] and leuD [PA3120]

6. 3-isopropylmalate dehydratase (rxn02811), EC 4.2.1.33
   3-Isopropylmalate ⇌ H2O + 2-Isopropylmaleate  (cytoplasm)
   Genes: leuC [PA3121] and leuD [PA3120]

7. ketol-acid reductoisomerase (2-Aceto-2-hydroxybutanoate) (rxn08764), EC 1.1.1.86
   H+ + NADPH + 2-Aceto-2-hydroxybutanoate ⇌ NADP + 2,3-Dihydroxy-3-methylvalerate  (cytoplasm)
   Genes: ilvC [PA4694]

8. L-threonine deaminase (rxn00737), EC 4.3.1.19
   L-Threonine → NH3 + 2-Oxobutyrate  (cytoplasm)
   Genes: sdaB [PA5379] or sdaA [PA2443] or ilvA1 [PA0331] or (PA2683 and PA2683) or ilvA2 [PA1326] or ilvA1 [PA0331] or ilvA2 [PA1326]